A KEGG organism pathway
Organism: Methanothermobacter sp. KEPCO-1 (Prokaryotes > Archaea > Methanobacteriota > Methanothermobacter)
The steps and any description are KEGG's general ones. This genome's genes are matched to them by orthology.
Only part of this genome's gene assignments is listed here.

Reaction sequence 1:
1) 2-Oxoglutarate + Acetyl-CoA <=> (R)-2-Hydroxybutane-1,2,4-tricarboxylate. Acetyl-CoA + H2O + 2-Oxoglutarate <=> (R)-2-Hydroxybutane-1,2,4-tricarboxylate + CoA (R00271, EC 2.3.3.14). Catalysed by methanogen homocitrate synthase: FVF72_03475.
2) (R)-2-Hydroxybutane-1,2,4-tricarboxylate <=> (Z)-But-1-ene-1,2,4-tricarboxylate. (R)-2-Hydroxybutane-1,2,4-tricarboxylate <=> (Z)-But-1-ene-1,2,4-tricarboxylate + H2O (R03444, EC 4.2.1.114). Catalysed by methanogen homoaconitase large subunit: FVF72_03470; methanogen homoaconitase small subunit: FVF72_07395.
3) (Z)-But-1-ene-1,2,4-tricarboxylate <=> Homoisocitrate. Homoisocitrate <=> (Z)-But-1-ene-1,2,4-tricarboxylate + H2O (R04371, EC 4.2.1.114). Catalysed by methanogen homoaconitase large subunit: FVF72_03470; methanogen homoaconitase small subunit: FVF72_07395.
- Alternative to steps 2-3: (R)-2-Hydroxybutane-1,2,4-tricarboxylate <=> Homoisocitrate (R09720, EC 4.2.1.114). Catalysed by methanogen homoaconitase large subunit: FVF72_03470; methanogen homoaconitase small subunit: FVF72_07395.
4) Homoisocitrate <=> 2-Oxoadipate. Homoisocitrate + NAD+ <=> 2-Oxoadipate + CO2 + NADH + H+ (R01934, EC 1.1.1.87). Catalysed by methanogen homoisocitrate dehydrogenase: FVF72_01360.
5) 2-Oxoadipate + Acetyl-CoA <=> (R)-(Homo)2-citrate. 2-Oxoadipate + Acetyl-CoA + H2O <=> (R)-(Homo)2-citrate + CoA (R08331, EC 2.3.3.-). Catalysed by methanogen homocitrate synthase: FVF72_03475.
6) (R)-(Homo)2-citrate <=> cis-(Homo)2-aconitate. (R)-(Homo)2-citrate <=> cis-(Homo)2-aconitate + H2O (R10392, EC 4.2.1.114). Catalysed by methanogen homoaconitase large subunit: FVF72_03470; methanogen homoaconitase small subunit: FVF72_07395.
7) cis-(Homo)2-aconitate <=> (-)-threo-Iso(homo)2-citrate. cis-(Homo)2-aconitate + H2O <=> (-)-threo-Iso(homo)2-citrate (R10393, EC 4.2.1.114). Catalysed by methanogen homoaconitase large subunit: FVF72_03470; methanogen homoaconitase small subunit: FVF72_07395.
- Alternative to steps 6-7: (R)-(Homo)2-citrate <=> (-)-threo-Iso(homo)2-citrate (R10391, EC 4.2.1.114). Catalysed by methanogen homoaconitase large subunit: FVF72_03470; methanogen homoaconitase small subunit: FVF72_07395.
8) (-)-threo-Iso(homo)2-citrate <=> 2-Oxopimelate. (-)-threo-Iso(homo)2-citrate + NAD+ <=> 2-Oxopimelate + CO2 + NADH + H+ (R08214, EC 1.1.1.-). Catalysed by methanogen homoisocitrate dehydrogenase: FVF72_01360.
9) 2-Oxopimelate + Acetyl-CoA <=> (R)-(Homo)3-citrate. 2-Oxopimelate + Acetyl-CoA + H2O <=> (R)-(Homo)3-citrate + CoA (R08332, EC 2.3.3.-). Catalysed by methanogen homocitrate synthase: FVF72_03475.
10) (R)-(Homo)3-citrate <=> cis-(Homo)3-aconitate. (R)-(Homo)3-citrate <=> cis-(Homo)3-aconitate + H2O (R10395, EC 4.2.1.114). Catalysed by methanogen homoaconitase large subunit: FVF72_03470; methanogen homoaconitase small subunit: FVF72_07395.
11) cis-(Homo)3-aconitate <=> (-)-threo-Iso(homo)3-citrate. cis-(Homo)3-aconitate + H2O <=> (-)-threo-Iso(homo)3-citrate (R10396, EC 4.2.1.114). Catalysed by methanogen homoaconitase large subunit: FVF72_03470; methanogen homoaconitase small subunit: FVF72_07395.
- Alternative to steps 10-11: (R)-(Homo)3-citrate <=> (-)-threo-Iso(homo)3-citrate (R10394, EC 4.2.1.114). Catalysed by methanogen homoaconitase large subunit: FVF72_03470; methanogen homoaconitase small subunit: FVF72_07395.
12) (-)-threo-Iso(homo)3-citrate <=> 2-Oxosuberate. (-)-threo-Iso(homo)3-citrate + NAD+ <=> 2-Oxosuberate + CO2 + NADH + H+ (R08215, EC 1.1.1.-). Catalysed by methanogen homoisocitrate dehydrogenase: FVF72_01360.

Reaction sequence 2:
1) CO2 <=> Formylmethanofuran. Formylmethanofuran + 2 Oxidized ferredoxin + H2O <=> Methanofuran + 2 Reduced ferredoxin + CO2 + 2 H+ (R03015, EC 1.2.7.12). Catalysed by formylmethanofuran dehydrogenase subunit A: FVF72_03835; formylmethanofuran dehydrogenase subunit B: FVF72_03825, FVF72_06995; formylmethanofuran dehydrogenase subunit C: FVF72_03830, FVF72_07000; formylmethanofuran dehydrogenase subunit D: FVF72_03840; 4Fe-4S ferredoxin: FVF72_03855; 4Fe-4S ferredoxin: FVF72_03850, FVF72_06960; 4Fe-4S ferredoxin: FVF72_03845; formylmethanofuran dehydrogenase subunit E: FVF72_04835, FVF72_07005.
2) Formylmethanofuran <=> 5-Formyl-5,6,7,8-tetrahydromethanopterin. Formylmethanofuran + 5,6,7,8-Tetrahydromethanopterin <=> Methanofuran + 5-Formyl-5,6,7,8-tetrahydromethanopterin (R03390, EC 2.3.1.101). Catalysed by formylmethanofuran--tetrahydromethanopterin N-formyltransferase: FVF72_00375, fhcD (FVF72_05280).
3) 5-Formyl-5,6,7,8-tetrahydromethanopterin <=> 5,10-Methenyltetrahydromethanopterin. 5,10-Methenyltetrahydromethanopterin + H2O <=> 5-Formyl-5,6,7,8-tetrahydromethanopterin + H+ (R03464, EC 3.5.4.27). Catalysed by methenyltetrahydromethanopterin cyclohydrolase: mch (FVF72_07680).
4) 5,10-Methenyltetrahydromethanopterin => 5,10-Methylenetetrahydromethanopterin. 5,10-Methylenetetrahydromethanopterin + Coenzyme F420 + H+ <=> 5,10-Methenyltetrahydromethanopterin + Reduced coenzyme F420 (R04456, EC 1.5.98.1). Catalysed by methylenetetrahydromethanopterin dehydrogenase: FVF72_04285. Alternatively: 5,10-Methenyltetrahydromethanopterin + Hydrogen <=> 5,10-Methylenetetrahydromethanopterin + H+ (R04455, EC 1.12.98.2). Catalysed by 5,10-methenyltetrahydromethanopterin hydrogenase: hmd (FVF72_05875).
5) 5,10-Methylenetetrahydromethanopterin <=> 5-Methyl-5,6,7,8-tetrahydromethanopterin. 5,10-Methylenetetrahydromethanopterin + Reduced coenzyme F420 <=> 5-Methyl-5,6,7,8-tetrahydromethanopterin + Coenzyme F420 (R04464, EC 1.5.98.2). Catalysed by 5,10-methylenetetrahydromethanopterin reductase: mer (FVF72_02910).
6) 5-Methyl-5,6,7,8-tetrahydromethanopterin + Coenzyme M => 2-(Methylthio)ethanesulfonate. 5-Methyl-5,6,7,8-tetrahydromethanopterin + Coenzyme M + 2 Sodium cation(side 1) <=> 5,6,7,8-Tetrahydromethanopterin + 2-(Methylthio)ethanesulfonate + 2 Sodium cation(side 2) (R04347, EC 7.2.1.4). Catalysed by tetrahydromethanopterin S-methyltransferase subunit A: mtrA (FVF72_05790), mtrA (FVF72_06280); tetrahydromethanopterin S-methyltransferase subunit B: FVF72_05785; tetrahydromethanopterin S-methyltransferase subunit C: mtrC (FVF72_05780); tetrahydromethanopterin S-methyltransferase subunit D: mtrD (FVF72_05775); tetrahydromethanopterin S-methyltransferase subunit E: mtrE (FVF72_05770); tetrahydromethanopterin S-methyltransferase subunit F: mtrF (FVF72_05795); tetrahydromethanopterin S-methyltransferase subunit G: mtrG (FVF72_05800); tetrahydromethanopterin S-methyltransferase subunit H: mtrH (FVF72_05805).
7) 2-(Methylthio)ethanesulfonate + Coenzyme B <=> Methane + Coenzyme M 7-mercaptoheptanoylthreonine-phosphate heterodisulfide. Coenzyme B + 2-(Methylthio)ethanesulfonate <=> Coenzyme M 7-mercaptoheptanoylthreonine-phosphate heterodisulfide + Methane (R04541, EC 2.8.4.1). Catalysed by methyl-coenzyme M reductase alpha subunit: mcrA (FVF72_05765), mcrA (FVF72_05940); methyl-coenzyme M reductase beta subunit: mcrB (FVF72_05745), mcrB (FVF72_05925); methyl-coenzyme M reductase gamma subunit: mcrG (FVF72_05760), mcrG (FVF72_05935).
8) Coenzyme M 7-mercaptoheptanoylthreonine-phosphate heterodisulfide <=> Coenzyme B + Coenzyme M. Coenzyme B + Coenzyme M + 2 Oxidized ferredoxin <=> Coenzyme M 7-mercaptoheptanoylthreonine-phosphate heterodisulfide + 2 Reduced ferredoxin + 2 H+ (R11931, EC 1.8.7.3). Catalysed by heterodisulfide reductase subunit A2: FVF72_04675; heterodisulfide reductase subunit B2: hdrB (FVF72_02310); heterodisulfide reductase subunit C2: hdrC (FVF72_02315). Alternatively: Coenzyme M 7-mercaptoheptanoylthreonine-phosphate heterodisulfide + Dihydromethanophenazine <=> Coenzyme B + Coenzyme M + Methanophenazine (R04540, EC 1.8.98.1). Catalysed by heterodisulfide reductase subunit D: FVF72_01610. Alternatively: Coenzyme B + Coenzyme M + 2 Coenzyme F420 + 2 Reduced ferredoxin + 2 H+ <=> Coenzyme M 7-mercaptoheptanoylthreonine-phosphate heterodisulfide + 2 Reduced coenzyme F420 + 2 Oxidized ferredoxin (R11928, EC 1.8.98.4). Catalysed by heterodisulfide reductase subunit A2: FVF72_04675; heterodisulfide reductase subunit B2: hdrB; heterodisulfide reductase subunit C2: hdrC. Alternatively: Coenzyme B + Coenzyme M + 2 Reduced ferredoxin + 2 H+ <=> Coenzyme M 7-mercaptoheptanoylthreonine-phosphate heterodisulfide + 2 Oxidized ferredoxin + 2 Hydrogen (R11943, EC 1.8.98.5). Catalysed by heterodisulfide reductase subunit A2: FVF72_04675; heterodisulfide reductase subunit B2: hdrB; heterodisulfide reductase subunit C2: hdrC; F420-non-reducing hydrogenase large subunit: FVF72_05915; F420-non-reducing hydrogenase iron-sulfur subunit: FVF72_05895, FVF72_05905; F420-non-reducing hydrogenase small subunit: FVF72_05910. Alternatively: Coenzyme B + Coenzyme M + 2 Reduced ferredoxin + 2 CO2 + 2 H+ <=> Coenzyme M 7-mercaptoheptanoylthreonine-phosphate heterodisulfide + 2 Oxidized ferredoxin + 2 Formate (R11944, EC 1.8.98.6). Catalysed by formate dehydrogenase (coenzyme F420) beta subunit: FVF72_05890; heterodisulfide reductase subunit A2: FVF72_04675; heterodisulfide reductase subunit B2: hdrB; heterodisulfide reductase subunit C2: hdrC; F420-non-reducing hydrogenase iron-sulfur subunit: FVF72_05895, FVF72_05905; formate dehydrogenase (coenzyme F420) alpha subunit: FVF72_05885.

Reaction sequence 3 (genes listed for only part of it):
1) Acetate <=> Acetyl phosphate. Reaction R00315.
2) Acetyl phosphate <=> Acetyl-CoA. Reaction R00230.
- Alternative to steps 1-2: Acetate <=> Acetyl-CoA. ATP + Acetate + CoA <=> AMP + Diphosphate + Acetyl-CoA (R00235, EC 6.2.1.1). Catalysed by acetyl-CoA synthetase: acs (FVF72_01220), acs (FVF72_03600), FVF72_08040.
3) Acetyl-CoA <=> 5-Methyl-5,6,7,8-tetrahydromethanopterin. Acetyl-CoA + 5,6,7,8-Tetrahydromethanopterin <=> CoA + 5-Methyl-5,6,7,8-tetrahydromethanopterin + CO (R09096). Catalysed by acetyl-CoA decarbonylase/synthase, CODH/ACS complex subunit beta: cdhC (FVF72_03115); acetyl-CoA decarbonylase/synthase, CODH/ACS complex subunit delta: FVF72_03105; acetyl-CoA decarbonylase/synthase, CODH/ACS complex subunit gamma: FVF72_03100.
4) 5-Methyl-5,6,7,8-tetrahydromethanopterin + Coenzyme M => 2-(Methylthio)ethanesulfonate. Reaction R04347 (mtrA, FVF72_05785, mtrC, mtrD, mtrE, mtrF, mtrG, mtrH), as in step 6 of reaction sequence 2.
5) 2-(Methylthio)ethanesulfonate + Coenzyme B <=> Methane + Coenzyme M 7-mercaptoheptanoylthreonine-phosphate heterodisulfide. Reaction R04541 (mcrA, mcrB, mcrG), as in step 7 of reaction sequence 2.
6) Coenzyme M 7-mercaptoheptanoylthreonine-phosphate heterodisulfide <=> Coenzyme B + Coenzyme M. Reaction R11931 (FVF72_04675, hdrB, hdrC), as in step 8 of reaction sequence 2. Alternatively: Reaction R04540 (FVF72_01610), as in step 8 of reaction sequence 2. Alternatively: Reaction R11928 (FVF72_04675, hdrB, hdrC), as in step 8 of reaction sequence 2. Alternatively: Reaction R11943 (FVF72_04675, hdrB, hdrC, FVF72_05915, FVF72_05895, FVF72_05905, FVF72_05910), as in step 8 of reaction sequence 2. Alternatively: Reaction R11944 (FVF72_05890, FVF72_04675, hdrB, hdrC, FVF72_05895, FVF72_05905, FVF72_05885), as in step 8 of reaction sequence 2.

Reaction sequence 4:
1) Acetyl-CoA <=> Pyruvate. 2 Reduced ferredoxin + Acetyl-CoA + CO2 + 2 H+ <=> 2 Oxidized ferredoxin + Pyruvate + CoA (R01196, EC 1.2.7.1, 1.2.7.11). Catalysed by pyruvate ferredoxin oxidoreductase alpha subunit: porA (FVF72_02975); pyruvate ferredoxin oxidoreductase beta subunit: FVF72_02980; pyruvate ferredoxin oxidoreductase delta subunit: FVF72_02970; pyruvate ferredoxin oxidoreductase gamma subunit: FVF72_02965; 2-oxoglutarate/2-oxoacid ferredoxin oxidoreductase subunit alpha: FVF72_06445, FVF72_08830; 2-oxoglutarate/2-oxoacid ferredoxin oxidoreductase subunit beta: FVF72_06440, FVF72_08825.
2) Pyruvate <=> Oxaloacetate. ATP + Pyruvate + HCO3- <=> ADP + Orthophosphate + Oxaloacetate (R00344, EC 6.4.1.1). Catalysed by pyruvate carboxylase subunit A: FVF72_02110; pyruvate carboxylase subunit B: oadA (FVF72_06045).
3) Oxaloacetate <=> (S)-Malate. (S)-Malate + NAD+ <=> Oxaloacetate + NADH + H+ (R00342, EC 1.1.1.37). Catalysed by malate dehydrogenase: FVF72_01345.
4) (S)-Malate <=> Fumarate. (S)-Malate <=> Fumarate + H2O (R01082, EC 4.2.1.2). Catalysed by fumarate hydratase subunit alpha: FVF72_02995, FVF72_06780; fumarate hydratase subunit beta: FVF72_02145, FVF72_06005.
5) Fumarate <=> Succinate. Fumarate + Coenzyme M + Coenzyme B <=> Succinate + Coenzyme M 7-mercaptoheptanoylthreonine-phosphate heterodisulfide (R10660, EC 1.3.4.1). Catalysed by fumarate reductase (CoM/CoB) subunit A: FVF72_04100; fumarate reductase (CoM/CoB) subunit B: FVF72_02455.
6) Succinate <=> Succinyl-CoA. ATP + Succinate + CoA <=> ADP + Orthophosphate + Succinyl-CoA (R00405, EC 6.2.1.5). Catalysed by succinyl-CoA synthetase alpha subunit: sucD (FVF72_08710); succinyl-CoA synthetase beta subunit: sucC (FVF72_06430).
7) Succinyl-CoA <=> 2-Oxoglutarate. 2 Reduced ferredoxin + Succinyl-CoA + CO2 + 2 H+ <=> 2 Oxidized ferredoxin + 2-Oxoglutarate + CoA (R01197, EC 1.2.7.11, 1.2.7.3). Catalysed by 2-oxoglutarate/2-oxoacid ferredoxin oxidoreductase subunit alpha: FVF72_06445, FVF72_08830; 2-oxoglutarate/2-oxoacid ferredoxin oxidoreductase subunit beta: FVF72_06440, FVF72_08825; 2-oxoglutarate ferredoxin oxidoreductase subunit delta: FVF72_06450; 2-oxoglutarate ferredoxin oxidoreductase subunit gamma: FVF72_06435.

Reaction sequence 5:
1) 5-Amino-6-(1-D-ribitylamino)uracil <=> 5-Amino-5-(4-hydroxybenzyl)-6-(D-ribitylimino)-5,6-dihydrouracil. 5-Amino-6-(1-D-ribitylamino)uracil + L-Tyrosine + S-Adenosyl-L-methionine <=> 5-Amino-5-(4-hydroxybenzyl)-6-(D-ribitylimino)-5,6-dihydrouracil + Iminoglycine + L-Methionine + 5'-Deoxyadenosine (R12161, EC 2.5.1.147). Catalysed by 5-amino-6-(D-ribitylamino)uracil---L-tyrosine 4-hydroxyphenyl transferase: cofH (FVF72_07445).
2) 5-Amino-5-(4-hydroxybenzyl)-6-(D-ribitylimino)-5,6-dihydrouracil <=> 7,8-Didemethyl-8-hydroxy-5-deazariboflavin. 5-Amino-5-(4-hydroxybenzyl)-6-(D-ribitylimino)-5,6-dihydrouracil + S-Adenosyl-L-methionine <=> 7,8-Didemethyl-8-hydroxy-5-deazariboflavin + Ammonia + L-Methionine + 5'-Deoxyadenosine (R12162, EC 4.3.1.32). Catalysed by 7,8-didemethyl-8-hydroxy-5-deazariboflavin synthase: cofG (FVF72_05630).
3) New starting compound: (2S)-2-Phospholactate <=> (2S)-Lactyl-2-diphospho-5'-guanosine. (2S)-2-Phospholactate + GTP <=> (2S)-Lactyl-2-diphospho-5'-guanosine + Diphosphate (R09397, EC 2.7.7.68). Catalysed by 2-phospho-L-lactate/phosphoenolpyruvate guanylyltransferase: cofC (FVF72_08500).
4) (2S)-Lactyl-2-diphospho-5'-guanosine + 7,8-Didemethyl-8-hydroxy-5-deazariboflavin <=> Coenzyme F420-0. 7,8-Didemethyl-8-hydroxy-5-deazariboflavin + (2S)-Lactyl-2-diphospho-5'-guanosine <=> Coenzyme F420-0 + GMP (R09398, EC 2.7.8.28). Catalysed by LPPG:FO 2-phospho-L-lactate transferase: FVF72_06520.
5) Coenzyme F420-0 <=> Coenzyme F420-1. Coenzyme F420-0 + GTP + L-Glutamate <=> Coenzyme F420-1 + GDP + Orthophosphate (R09399, EC 6.3.2.31). Catalysed by coenzyme F420-0:L-glutamate ligase / coenzyme F420-1:gamma-L-glutamate ligase: FVF72_06515.
6) Coenzyme F420-1 <=> Coenzyme F420. Coenzyme F420-1 + GTP + L-Glutamate <=> Coenzyme F420 + GDP + Orthophosphate (R09400, EC 6.3.2.34). Catalysed by coenzyme F420-0:L-glutamate ligase / coenzyme F420-1:gamma-L-glutamate ligase: FVF72_06515.

Reaction sequence 6 (genes listed for only part of it):
1) Phosphoenolpyruvate <=> (2R)-O-Phospho-3-sulfolactate. (2R)-O-Phospho-3-sulfolactate <=> Sulfite + Phosphoenolpyruvate (R07476, EC 4.4.1.19). Catalysed by phosphosulfolactate synthase: comA (FVF72_03295).
2) (2R)-O-Phospho-3-sulfolactate <=> (2R)-3-Sulfolactate. (2R)-O-Phospho-3-sulfolactate + H2O <=> (2R)-3-Sulfolactate + Orthophosphate (R05789, EC 3.1.3.71). Catalysed by 2-phosphosulfolactate phosphatase: comB (FVF72_05710).
3) (2R)-3-Sulfolactate <=> 3-Sulfopyruvate. (2R)-3-Sulfolactate + NAD+ <=> 3-Sulfopyruvate + NADH + H+ (R07136, EC 1.1.1.337, 1.1.1.37). Catalysed by malate dehydrogenase: FVF72_01345; L-2-hydroxycarboxylate dehydrogenase (NAD+): FVF72_05595.
4) 3-Sulfopyruvate <=> Sulfoacetaldehyde. 3-Sulfopyruvate <=> Sulfoacetaldehyde + CO2 (R05774, EC 4.1.1.79). Catalysed by sulfopyruvate decarboxylase subunit alpha: comD (FVF72_05590); sulfopyruvate decarboxylase subunit beta: comE (FVF72_05585).
5) Sulfoacetaldehyde <=> Coenzyme M. Reaction R09153.

Reaction sequence 7:
1) CO2 <=> CO. CO + H2O + 2 Oxidized ferredoxin <=> CO2 + 2 Reduced ferredoxin + 2 H+ (R07157, EC 1.2.7.4). Catalysed by anaerobic carbon-monoxide dehydrogenase, CODH/ACS complex subunit alpha: cdhA (FVF72_03125), FVF72_06415, FVF72_06420; anaerobic carbon-monoxide dehydrogenase, CODH/ACS complex subunit epsilon: FVF72_03120, FVF72_06425; anaerobic carbon-monoxide dehydrogenase iron sulfur subunit: FVF72_02985, FVF72_02990.
2) CO <=> Acetyl-CoA. Reaction R09096 (cdhC, FVF72_03105, FVF72_03100), as in step 3 of reaction sequence 3. Alternatively: Acetyl-CoA + Tetrahydrosarcinapterin <=> CoA + 5-Methyl-H4SPT + CO (R10219). Catalysed by acetyl-CoA decarbonylase/synthase, CODH/ACS complex subunit beta: cdhC; acetyl-CoA decarbonylase/synthase, CODH/ACS complex subunit delta: FVF72_03105; acetyl-CoA decarbonylase/synthase, CODH/ACS complex subunit gamma: FVF72_03100.

Reaction sequence 8:
1) D-Fructose 6-phosphate <=> D-arabino-Hex-3-ulose 6-phosphate. D-arabino-Hex-3-ulose 6-phosphate <=> D-Fructose 6-phosphate (R05339, EC 5.3.1.27). Catalysed by 6-phospho-3-hexuloisomerase: hxlB (FVF72_01055), hxlB (FVF72_03890).
2) D-arabino-Hex-3-ulose 6-phosphate <=> D-Ribulose 5-phosphate. D-Ribulose 5-phosphate + Formaldehyde <=> D-arabino-Hex-3-ulose 6-phosphate (R05338, EC 4.1.2.43). Catalysed by 3-hexulose-6-phosphate synthase: FVF72_07115; bifunctional enzyme Fae/Hps: FVF72_04250.
3) D-Ribulose 5-phosphate <=> D-Ribose 5-phosphate. D-Ribose 5-phosphate <=> D-Ribulose 5-phosphate (R01056, EC 5.3.1.6). Catalysed by ribose 5-phosphate isomerase A: rpiA (FVF72_08525).

Reaction sequence 9 (genes listed for only part of it):
1) Acetyl-CoA <=> Pyruvate. Reaction R01196 (porA, FVF72_02980, FVF72_02970, FVF72_02965, FVF72_06445, FVF72_08830, FVF72_06440, FVF72_08825), as in step 1 of reaction sequence 4.
2) Pyruvate <=> Phosphoenolpyruvate. ATP + Pyruvate + H2O <=> AMP + Phosphoenolpyruvate + Orthophosphate (R00199, EC 2.7.9.2). Catalysed by pyruvate, water dikinase: ppsA (FVF72_05995).
3) Phosphoenolpyruvate <=> Oxaloacetate. Orthophosphate + Oxaloacetate <=> H2O + Phosphoenolpyruvate + CO2 (R00345, EC 4.1.1.31). Catalysed by phosphoenolpyruvate carboxylase: FVF72_06875.
- Alternative to steps 2-3: Pyruvate <=> Oxaloacetate. Reaction R00344 (FVF72_02110, oadA), as in step 2 of reaction sequence 4.
4) Oxaloacetate <=> (S)-Malate. Reaction R00342 (FVF72_01345), as in step 3 of reaction sequence 4.
5) (S)-Malate <=> Fumarate. Reaction R01082 (FVF72_02995, FVF72_06780, FVF72_02145, FVF72_06005), as in step 4 of reaction sequence 4.
6) Fumarate <=> Succinate. Reaction R02164 or R00402.
7) Succinate <=> Succinyl-CoA. Reaction R00405 (sucD, sucC), as in step 6 of reaction sequence 4.
8) Succinyl-CoA <=> 2-Oxoglutarate. Reaction R01197 (FVF72_06445, FVF72_08830, FVF72_06440, FVF72_08825, FVF72_06450, FVF72_06435), as in step 7 of reaction sequence 4.
9) 2-Oxoglutarate <=> Isocitrate. Reaction R00267.
10) Isocitrate <=> cis-Aconitate. Reaction R01900.
11) cis-Aconitate <=> Citrate. Reaction R01325.
12) Citrate <=> (3S)-Citryl-CoA. Reaction R01322.
13) (3S)-Citryl-CoA <=> Oxaloacetate + Acetyl-CoA. Reaction R00354.

Reaction sequence 10 (genes listed for only part of it):
1) Sirohydrochlorin <=> Nickel-sirohydrochlorin. Sirohydrochlorin + Nickel(2+) <=> Nickel-sirohydrochlorin + 2 H+ (R11626, EC 4.99.1.11). Catalysed by sirohydrochlorin cobalto/nickelchelatase: cfbA (FVF72_04600).
2) Nickel-sirohydrochlorin <=> Nickel-sirohydrochlorin a,c-diamide. Reaction R11627.
3) Nickel-sirohydrochlorin a,c-diamide <=> 15,17(3)-Seco-F430-17(3)-acid. ATP + Nickel-sirohydrochlorin a,c-diamide + 3 Reduced acceptor + H2O <=> ADP + Orthophosphate + 15,17(3)-Seco-F430-17(3)-acid + 3 Acceptor (R11628, EC 6.3.3.7). Catalysed by Ni-sirohydrochlorin a,c-diamide reductive cyclase subunit CfbC: cfbC (FVF72_08355).
4) 15,17(3)-Seco-F430-17(3)-acid <=> Coenzyme F430. 15,17(3)-Seco-F430-17(3)-acid + ATP <=> Coenzyme F430 + ADP + Orthophosphate (R11629, EC 6.4.1.9). Catalysed by coenzyme F430 synthetase: cfbE (FVF72_07190).

Further reactions:
- Acetoacetyl-CoA <=> Acetyl-CoA. 2 Acetyl-CoA <=> CoA + Acetoacetyl-CoA (R00238, EC 2.3.1.9). Catalysed by acetyl-CoA C-acetyltransferase: FVF72_07580.
- 3-Phospho-D-glycerate <=> 3-Phospho-D-glyceroyl phosphate. ATP + 3-Phospho-D-glycerate <=> ADP + 3-Phospho-D-glyceroyl phosphate (R01512, EC 2.7.2.3). Catalysed by phosphoglycerate kinase: pgk (FVF72_06380).
- D-Glyceraldehyde 3-phosphate <=> Glycerone phosphate (R01015, EC 5.3.1.1). Catalysed by triosephosphate isomerase (TIM): tpiA (FVF72_06385).
- D-Glyceraldehyde 3-phosphate + Glycerone phosphate <=> D-Fructose 1,6-bisphosphate. D-Fructose 1,6-bisphosphate <=> Glycerone phosphate + D-Glyceraldehyde 3-phosphate (R01068, EC 4.1.2.13). Catalysed by fructose 1,6-bisphosphate aldolase/phosphatase: FVF72_03235; fructose-bisphosphate aldolase / 2-amino-3,7-dideoxy-D-threo-hept-6-ulosonate synthase: FVF72_08665.
- D-Fructose 1,6-bisphosphate <=> D-Fructose 6-phosphate. D-Fructose 1,6-bisphosphate + H2O <=> D-Fructose 6-phosphate + Orthophosphate (R00762, EC 3.1.3.11). Catalysed by fructose 1,6-bisphosphate aldolase/phosphatase: FVF72_03235.
- Glycine <=> L-Serine. 5,10-Methylenetetrahydrofolate + Glycine + H2O <=> Tetrahydrofolate + L-Serine (R00945, EC 2.1.2.1). Catalysed by glycine hydroxymethyltransferase: FVF72_04680.
- 2-Phospho-D-glycerate <=> Phosphoenolpyruvate. 2-Phospho-D-glycerate <=> Phosphoenolpyruvate + H2O (R00658, EC 4.2.1.11). Catalysed by enolase 1/2/3: eno (FVF72_01885).
- Phenylacetic acid <=> Phenylacetyl-CoA. ATP + Phenylacetic acid + CoA <=> AMP + Diphosphate + Phenylacetyl-CoA (R02539, EC 6.2.1.30). Catalysed by phenylacetate-CoA ligase: FVF72_01485.
- CO2 <=> Formate. Formate + NADP+ <=> CO2 + NADPH + H+ (R00134, EC 1.17.1.10). Catalysed by formate dehydrogenase (NADP+) alpha subunit: FVF72_03860.
- Acetyl-CoA + Tetrahydrofolate <=> CO + 5-Methyltetrahydrofolate. Tetrahydrofolate + Acetyl-CoA <=> 5-Methyltetrahydrofolate + CoA + CO (R10243, EC 2.1.1.258, 2.3.1.169). Catalysed by acetyl-CoA decarbonylase/synthase, CODH/ACS complex subunit delta: FVF72_03105; acetyl-CoA decarbonylase/synthase, CODH/ACS complex subunit gamma: FVF72_03100.
- L-Aspartate <=> 4-Phospho-L-aspartate. ATP + L-Aspartate <=> ADP + 4-Phospho-L-aspartate (R00480, EC 2.7.2.4). Catalysed by aspartate kinase: FVF72_07535.
- 4-Phospho-L-aspartate <=> L-Aspartate 4-semialdehyde. L-Aspartate 4-semialdehyde + Orthophosphate + NADP+ <=> 4-Phospho-L-aspartate + NADPH + H+ (R02291, EC 1.2.1.11). Catalysed by aspartate-semialdehyde dehydrogenase: asd (FVF72_07550).
- 3'-Phosphoadenylyl sulfate <=> Sulfite. Thioredoxin + 3'-Phosphoadenylyl sulfate <=> Thioredoxin disulfide + Sulfite + Adenosine 3',5'-bisphosphate (R02021, EC 1.8.4.8). Catalysed by phosphoadenosine phosphosulfate reductase: FVF72_08990.
- Phosphoenolpyruvate <=> Enolpyruvoyl-2-diphospho-5'-guanosine. Phosphoenolpyruvate + GTP <=> Enolpyruvoyl-2-diphospho-5'-guanosine + Diphosphate (R12646, EC 2.7.7.105). Catalysed by 2-phospho-L-lactate/phosphoenolpyruvate guanylyltransferase: cofC.
- Enolpyruvoyl-2-diphospho-5'-guanosine + 7,8-Didemethyl-8-hydroxy-5-deazariboflavin <=> Dehydro coenzyme F420-0. Enolpyruvoyl-2-diphospho-5'-guanosine + 7,8-Didemethyl-8-hydroxy-5-deazariboflavin <=> GMP + Dehydro coenzyme F420-0 (R12648, EC 2.7.8.28). Catalysed by LPPG:FO 2-phospho-L-lactate transferase: FVF72_06520.
- Pyruvate <=> Acetyl-CoA. Pyruvate + CoA + NAD+ <=> Acetyl-CoA + CO2 + NADH + H+ (R00209, EC 1.2.1.104). Catalysed by dihydrolipoyl dehydrogenase: FVF72_03400.
- 2-Oxoglutarate <=> Succinyl-CoA. 2-Oxoglutarate + CoA + NAD+ <=> Succinyl-CoA + CO2 + NADH + H+ (R08549, EC 1.2.1.105). Catalysed by dihydrolipoyl dehydrogenase: FVF72_03400.
- L-Glutamate <=> L-Glutamyl-tRNA(Glu). tRNA(Glu) + L-Glutamate + ATP <=> L-Glutamyl-tRNA(Glu) + Diphosphate + AMP (R05578, EC 6.1.1.17). Catalysed by glutamyl-tRNA synthetase: gltX (FVF72_01845).
- (S)-4-Amino-5-oxopentanoate <=> 5-Aminolevulinate. 5-Aminolevulinate <=> (S)-4-Amino-5-oxopentanoate (R02272, EC 5.4.3.8). Catalysed by glutamate-1-semialdehyde 2,1-aminomutase: hemL (FVF72_01165).
- 5-Aminolevulinate <=> Porphobilinogen. 2 5-Aminolevulinate <=> Porphobilinogen + 2 H2O (R00036, EC 4.2.1.24). Catalysed by porphobilinogen synthase: hemB (FVF72_07825).
- Porphobilinogen <=> Hydroxymethylbilane. 4 Porphobilinogen + H2O <=> Hydroxymethylbilane + 4 Ammonia (R00084, EC 2.5.1.61). Catalysed by hydroxymethylbilane synthase: hemC (FVF72_07185).
- Uroporphyrinogen III <=> Precorrin 2. 2 S-Adenosyl-L-methionine + Uroporphyrinogen III <=> 2 S-Adenosyl-L-homocysteine + Precorrin 2 (R03194, EC 2.1.1.107). Catalysed by uroporphyrin-III C-methyltransferase: cobA (FVF72_01455).
- 3-Phospho-D-glycerate <=> 3-Phosphonooxypyruvate. 3-Phospho-D-glycerate + NAD+ <=> 3-Phosphonooxypyruvate + NADH + H+ (R01513, EC 1.1.1.95). Catalysed by D-3-phosphoglycerate dehydrogenase / 2-oxoglutarate reductase: FVF72_06745.
- D-Ribose 5-phosphate <=> 5-Phospho-alpha-D-ribose 1-diphosphate. ATP + D-Ribose 5-phosphate <=> AMP + 5-Phospho-alpha-D-ribose 1-diphosphate (R01049, EC 2.7.6.1). Catalysed by ribose-phosphate pyrophosphokinase: FVF72_07625.
- L-Serine <=> 5,10-Methylenetetrahydromethanopterin. L-Serine + 5,6,7,8-Tetrahydromethanopterin <=> 5,10-Methylenetetrahydromethanopterin + Glycine + H2O (R09099, EC 2.1.2.1). Catalysed by glycine hydroxymethyltransferase: FVF72_04680.
- 2-Phospho-D-glycerate <=> 3-Phospho-D-glycerate (R01518, EC 5.4.2.12). Catalysed by 2,3-bisphosphoglycerate-independent phosphoglycerate mutase: FVF72_00320, FVF72_03660.
- 4-Hydroxybenzoate <=> Phenol. 4-Hydroxybenzoate <=> Phenol + CO2 (R01238, EC 4.1.1.61). Catalysed by flavin prenyltransferase: FVF72_01570.
- Formate <=> CO2. Formate + Coenzyme F420 <=> CO2 + Reduced coenzyme F420 (R10797, EC 1.17.98.3). Catalysed by formate dehydrogenase (coenzyme F420) beta subunit: FVF72_05890; formate dehydrogenase (coenzyme F420) alpha subunit: FVF72_05885.
- Formylmethanofuran <=> Formate. Formylmethanofuran + H2O <=> Formate + Methanofuran (R08060, EC 1.2.7.12). Catalysed by formylmethanofuran dehydrogenase subunit A: FVF72_03835; formylmethanofuran dehydrogenase subunit B: FVF72_03825, FVF72_06995; formylmethanofuran dehydrogenase subunit C: FVF72_03830, FVF72_07000; formylmethanofuran dehydrogenase subunit D: FVF72_03840; 4Fe-4S ferredoxin: FVF72_03855; 4Fe-4S ferredoxin: FVF72_03850, FVF72_06960; 4Fe-4S ferredoxin: FVF72_03845; formylmethanofuran dehydrogenase subunit E: FVF72_04835, FVF72_07005.
- Links Coenzyme M + 5-Methyl-H4SPT and 2-(Methylthio)ethanesulfonate + Tetrahydrosarcinapterin. 5-Methyl-H4SPT + Coenzyme M + 2 Sodium cation(side 1) <=> Tetrahydrosarcinapterin + 2-(Methylthio)ethanesulfonate + 2 Sodium cation(side 2) (R12291, EC 7.2.1.4). Catalysed by tetrahydromethanopterin S-methyltransferase subunit A: mtrA; tetrahydromethanopterin S-methyltransferase subunit B: FVF72_05785; tetrahydromethanopterin S-methyltransferase subunit C: mtrC; tetrahydromethanopterin S-methyltransferase subunit D: mtrD; tetrahydromethanopterin S-methyltransferase subunit E: mtrE; tetrahydromethanopterin S-methyltransferase subunit F: mtrF; tetrahydromethanopterin S-methyltransferase subunit G: mtrG; tetrahydromethanopterin S-methyltransferase subunit H: mtrH.
- Formaldehyde <=> 5,10-Methylenetetrahydromethanopterin. 5,6,7,8-Tetrahydromethanopterin + Formaldehyde <=> 5,10-Methylenetetrahydromethanopterin + H2O (R08058, EC 4.2.1.147). Catalysed by bifunctional enzyme Fae/Hps: FVF72_04250.
- Methylamine <=> N-Methyl-L-glutamate. Methylamine + L-Glutamate <=> Ammonia + N-Methyl-L-glutamate (R01586, EC 2.1.1.21). Catalysed by methylamine---glutamate N-methyltransferase subunit A: FVF72_01335; methylamine---glutamate N-methyltransferase subunit B: FVF72_01330; methylamine---glutamate N-methyltransferase subunit C: FVF72_01320, FVF72_03330.
- Coenzyme F420 <=> Reduced coenzyme F420. Coenzyme F420 + Hydrogen <=> Reduced coenzyme F420 (R03025, EC 1.12.98.1). Catalysed by coenzyme F420 hydrogenase subunit alpha: frhA (FVF72_05075); coenzyme F420 hydrogenase subunit beta: FVF72_01325, frhB (FVF72_05090); coenzyme F420 hydrogenase subunit delta: frhD (FVF72_05080); coenzyme F420 hydrogenase subunit gamma: frhG (FVF72_05085).
- L-Aspartate 4-semialdehyde <=> (2S,4S)-4-Hydroxy-2,3,4,5-tetrahydrodipicolinate. L-Aspartate 4-semialdehyde + Pyruvate <=> (2S,4S)-4-Hydroxy-2,3,4,5-tetrahydrodipicolinate + H2O (R10147, EC 4.3.3.7). Catalysed by 4-hydroxy-tetrahydrodipicolinate synthase: FVF72_07540.
- Ammonia <=> L-Glutamine. ATP + L-Glutamate + Ammonia <=> ADP + Orthophosphate + L-Glutamine (R00253, EC 6.3.1.2). Catalysed by glutamine synthetase: glnA (FVF72_03765).
- Thiosulfate <=> Sulfite. Thiosulfate + Cyanide ion <=> Sulfite + Thiocyanate (R01931, EC 2.8.1.1). Catalysed by thiosulfate/3-mercaptopyruvate sulfurtransferase: FVF72_08450.
- D-Glucose 1-phosphate <=> UDP-glucose. UTP + D-Glucose 1-phosphate <=> Diphosphate + UDP-glucose (R00289, EC 2.7.7.9). Catalysed by UTP--glucose-1-phosphate uridylyltransferase: galU (FVF72_08395).
- O-Phospho-L-serine <=> L-Serine. O-Phospho-L-serine + H2O <=> L-Serine + Orthophosphate (R00582, EC 3.1.3.3). Catalysed by phosphoserine phosphatase: serB (FVF72_03495).
- D-Fructose 1-phosphate <=> Glycerone phosphate. D-Fructose 1-phosphate <=> Glycerone phosphate + D-Glyceraldehyde (R02568, EC 4.1.2.13). Catalysed by fructose 1,6-bisphosphate aldolase/phosphatase: FVF72_03235; fructose-bisphosphate aldolase / 2-amino-3,7-dideoxy-D-threo-hept-6-ulosonate synthase: FVF72_08665.
- D-Glucose 1-phosphate <=> alpha-D-Glucose 6-phosphate (R00959, EC 5.4.2.2). Catalysed by phosphomannomutase / phosphoglucomutase: FVF72_02875, glmM (FVF72_03695).
- O-Phospho-L-homoserine <=> L-Threonine. O-Phospho-L-homoserine + H2O <=> L-Threonine + Orthophosphate (R01466, EC 4.2.3.1). Catalysed by threonine synthase: FVF72_01035.
- L-Homoserine <=> L-Aspartate 4-semialdehyde. L-Homoserine + NAD+ <=> L-Aspartate 4-semialdehyde + NADH + H+ (R01773, EC 1.1.1.3). Catalysed by homoserine dehydrogenase: FVF72_00325, FVF72_05410.
- L-Homoserine <=> L-Aspartate 4-semialdehyde. L-Homoserine + NADP+ <=> L-Aspartate 4-semialdehyde + NADPH + H+ (R01775, EC 1.1.1.3). Catalysed by homoserine dehydrogenase: FVF72_00325, FVF72_05410.
- L-Homoserine <=> O-Succinyl-L-homoserine. Succinyl-CoA + L-Homoserine <=> CoA + O-Succinyl-L-homoserine (R01777, EC 2.3.1.46). Catalysed by homoserine O-acetyltransferase/O-succinyltransferase: FVF72_02595.
- (S)-Lactaldehyde <=> (S)-Lactate. (S)-Lactaldehyde + NAD+ + H2O <=> (S)-Lactate + NADH + H+ (R01446, EC 1.2.1.22). Catalysed by lactaldehyde dehydrogenase: FVF72_06705.
- LL-2,6-Diaminoheptanedioate <=> meso-2,6-Diaminoheptanedioate (R02735, EC 5.1.1.7). Catalysed by diaminopimelate epimerase: FVF72_04925.
- meso-2,6-Diaminoheptanedioate <=> L-Lysine. meso-2,6-Diaminoheptanedioate <=> L-Lysine + CO2 (R00451, EC 4.1.1.20). Catalysed by diaminopimelate decarboxylase: lysA (FVF72_04920).
- L-Fuculose 1-phosphate <=> (S)-Lactaldehyde + Glycerone phosphate. L-Fuculose 1-phosphate <=> Glycerone phosphate + (S)-Lactaldehyde (R02262, EC 4.1.2.17). Catalysed by L-fuculose-phosphate aldolase: FVF72_04555.
- 2-Carboxy-2,5-dihydro-5-oxofuran-2-acetate <=> 2-Oxo-2,3-dihydrofuran-5-acetate. 2-Carboxy-2,5-dihydro-5-oxofuran-2-acetate <=> 2-Oxo-2,3-dihydrofuran-5-acetate + CO2 (R03470, EC 4.1.1.44). Catalysed by 4-carboxymuconolactone decarboxylase: FVF72_01135.
- 2,3,4,5-Tetrahydrodipicolinate <=> (2S,4S)-4-Hydroxy-2,3,4,5-tetrahydrodipicolinate. 2,3,4,5-Tetrahydrodipicolinate + NAD+ + H2O <=> (2S,4S)-4-Hydroxy-2,3,4,5-tetrahydrodipicolinate + NADH + H+ (R04198, EC 1.17.1.8). Catalysed by 4-hydroxy-tetrahydrodipicolinate reductase: dapB (FVF72_07545).
- 2,3,4,5-Tetrahydrodipicolinate <=> (2S,4S)-4-Hydroxy-2,3,4,5-tetrahydrodipicolinate. 2,3,4,5-Tetrahydrodipicolinate + NADP+ + H2O <=> (2S,4S)-4-Hydroxy-2,3,4,5-tetrahydrodipicolinate + NADPH + H+ (R04199, EC 1.17.1.8). Catalysed by 4-hydroxy-tetrahydrodipicolinate reductase: dapB.
- N-Succinyl-LL-2,6-diaminoheptanedioate <=> N-Succinyl-2-L-amino-6-oxoheptanedioate. N-Succinyl-LL-2,6-diaminoheptanedioate + 2-Oxoglutarate <=> N-Succinyl-2-L-amino-6-oxoheptanedioate + L-Glutamate (R04475, EC 2.6.1.17). Catalysed by acetylornithine/N-succinyldiaminopimelate aminotransferase: FVF72_04910.
- 2,4-Diamino-6-nitrotoluene <=> 2,4-Diamino-6-hydroxylaminotoluene (R08034, EC 1.2.7.1). Catalysed by pyruvate ferredoxin oxidoreductase alpha subunit: porA; pyruvate ferredoxin oxidoreductase beta subunit: FVF72_02980; pyruvate ferredoxin oxidoreductase delta subunit: FVF72_02970; pyruvate ferredoxin oxidoreductase gamma subunit: FVF72_02965; anaerobic carbon-monoxide dehydrogenase iron sulfur subunit: FVF72_02985, FVF72_02990.

Other genes on the map:
- FVF72_01550: methyl coenzyme M reductase system, component A2 [K00400]
- atwA (FVF72_06535): methyl coenzyme M reductase system, component A2 [K00400]
- mcrC (FVF72_05755): methyl-coenzyme M reductase I operon protein C [K03421]
- mcrD (FVF72_05750): methyl-coenzyme M reductase operon protein D [K03422]
- mcrD (FVF72_05930): methyl-coenzyme M reductase operon protein D [K03422]

Name of this pathway: Microbial metabolism in diverse environments - Methanothermobacter sp. KEPCO-1
KEGG pathway metk01120
Class: Pathway map

Modules complete in this genome:
- Coenzyme M biosynthesis (M00358)
- Methanogenesis, acetate => methane (M00357)
- F420 biosynthesis, archaea (M00378)
- Incomplete reductive citrate cycle, acetyl-CoA => oxoglutarate (M00620)
- Acetyl-CoA pathway, CO2 => acetyl-CoA (M00422)
- 2-Oxocarboxylic acid chain extension, 2-oxoglutarate => 2-oxoadipate => 2-oxopimelate => 2-oxosuberate (M00608)
- Methanogenesis, CO2 => methane (M00567)
- Pentose phosphate pathway, archaea, fructose-6P => ribose-5P (M00580)
- CAM (Crassulacean acid metabolism), dark (M00168)
